Path2Models BMID000000142647: Cysteine and methionine metabolism
Organism: Synechocystis sp. PCC 6803 substr. PCC-P
22 reactions and 28 genes.
The model assigns no subsystems; reactions are grouped by the KEGG pathway of their KEGG reaction, so a group may be only a fragment of its pathway. Arrows are two-way because the pipeline did not curate directions.

- ATP + L-aspartate(1-) ⇌ 4-phosphonato-L-aspartic acid(2-) + ADP in the intracellular. ATP:L-aspartate 4-phosphotransferase (EC 2.7.2.4), encoded by SYNPCCP_2970 or MetaCyc_GJOT_3026_MONOMER.
- H(+) + 4-phosphonato-L-aspartic acid(2-) + NADPH ⇌ L-aspartate 4-semialdehyde + NADP(+) + phosphate in the intracellular. L-Aspartate-4-semialdehyde:NADP+ oxidoreductase (phosphorylating) (EC 1.2.1.11), encoded by SYNPCCP_2904 or MetaCyc_GJOT_2954_MONOMER.
- H(+) + NADH(2-) + L-aspartate 4-semialdehyde ⇌ L-homoserine zwitterion + NAD(+) in the intracellular. L-Homoserine:NAD+ oxidoreductase (EC 1.1.1.3), encoded by SYNPCCP_2360.
- H(+) + L-aspartate 4-semialdehyde + NADPH ⇌ L-homoserine zwitterion + NADP(+) in the intracellular. L-homoserine:NADP+ oxidoreductase (EC 1.1.1.3), encoded by SYNPCCP_2360 or MetaCyc_GJOT_2403_MONOMER.
- S-methyl-5-thio-alpha-D-ribose 1-phosphate(2-) ⇌ S-methyl-5-thio-D-ribulose 1-phosphate(2-) in the intracellular. 5-Methylthio-5-deoxy-D-ribose-1-phosphate ketol-isomerase (EC 5.3.1.23), encoded by SYNPCCP_2028 or MetaCyc_GJOT_2059_MONOMER.
- adenine + S-methyl-5-thio-alpha-D-ribose 1-phosphate(2-) ⇌ 5'-S-methyl-5'-thioadenosine + phosphate in the intracellular. S-methyl-5'-thioadenosine:phosphate S-methyl-5-thio-alpha-D-ribosyl-transferase (EC 2.4.2.28), encoded by SYNPCCP_1996 or MetaCyc_GJOT_2026_MONOMER.
- S-adenosyl-L-homocysteine + H2O ⇌ homocysteine zwitterion + adenosine in the intracellular. S-Adenosyl-L-homocysteine hydrolase (EC 3.3.1.1), encoded by SYNPCCP_1503 or MetaCyc_GJOT_1522_MONOMER.
- L-methionine zwitterion + (6S)-5,6,7,8-tetrahydrofolate ⇌ homocysteine zwitterion + 5-methyltetrahydrofolate(2-) in the intracellular. 5-Methyltetrahydrofolate:L-homocysteine S-methyltransferase (EC 2.1.1.13, 2.1.1.14), encoded by SYNPCCP_2473 or MetaCyc_GJOT_2517_MONOMER.
- H(+) + S-adenosyl-L-homocysteine + L-methionine zwitterion ⇌ homocysteine zwitterion + S-adenosyl-L-methionine in the intracellular. S-Adenosyl-L-methionine:L-homocysteine S-methyltransferase (EC 2.1.1.-, 2.1.1.10), encoded by SYNPCCP_2473.
- H2O + ATP + L-methionine zwitterion ⇌ diphosphate(3-) + S-adenosyl-L-methionine + phosphate in the intracellular. ATP:L-methionine S-adenosyltransferase (EC 2.5.1.6), encoded by SYNPCCP_0311 or MetaCyc_GJOT_315_MONOMER.
- H(+) + a DNA 5-methylcytosine + S-adenosyl-L-homocysteine ⇌ DNA-Cytosines + S-adenosyl-L-methionine in the intracellular. S-Adenosyl-L-methionine:DNA (cytosine-5-)-methyltransferase (EC 2.1.1.37), encoded by SYNPCCP_2244.
- homocysteine zwitterion + betaine ⇌ N,N-dimethylglycine zwitterion + L-methionine zwitterion in the intracellular. Trimethylaminoacetate:L-homosysteine S-methyltransferase (EC 2.1.1.5), encoded by SYNPCCP_2473.
- homocysteine zwitterion + 5-methyltetrahydropteroyltri-L-glutamate(4-) ⇌ tetrahydropteroyltri-L-glutamate(4-) + L-methionine zwitterion in the intracellular. 5-Methyltetrahydropteroyltri-L-glutamate:L-homocysteine S-methyltransferase (EC 2.1.1.14), encoded by SYNPCCP_2473.
- H2O + L-cystathionine dizwitterion ⇌ homocysteine zwitterion + L-serine in the intracellular. L-serine hydro-lyase (adding homocysteine; L-cystathionine-forming) (EC 4.2.1.22), encoded by MetaCyc_GJOT_85_MONOMER or MetaCyc_GJOT_885_MONOMER.
- CoA + O-acetyl-L-serine zwitterion ⇌ acetyl-CoA(4-) + L-serine in the intracellular. acetyl-CoA:L-serine O-acetyltransferase (EC 2.3.1.30), encoded by SYNPCCP_1591 or MetaCyc_GJOT_1612_MONOMER.
- 2-oxoglutarate + L-cysteate(1-) ⇌ 3-sulfonatopyruvate(2-) + L-glutamate in the intracellular. L-cysteate:2-oxoglutarate aminotransferase (EC 2.6.1.1), encoded by SYNPCCP_2295 or MetaCyc_GJOT_303_MONOMER or MetaCyc_GJOT_2279_MONOMER or MetaCyc_GJOT_2337_MONOMER or MetaCyc_GJOT_2879_MONOMER.
- 2-oxoglutarate + 3-sulfino-L-alanine ⇌ 3-sulfinyl-pyruvate + L-glutamate in the intracellular. 3-sulfino-L-alanine:2-oxoglutarate aminotransferase (EC 2.6.1.-, 2.6.1.1), encoded by SYNPCCP_2295.
- 2-oxoglutarate + L-cysteine zwitterion ⇌ 3-mercaptopyruvate + L-glutamate in the intracellular. L-Cysteine:2-oxoglutarate aminotransferase (EC 2.6.1.1, 2.6.1.3), encoded by SYNPCCP_2295.
- 2-oxoglutarate + L-cysteine zwitterion ⇌ 3-mercaptopyruvate + glutamate(1-) in the intracellular. L-cysteine:2-oxoglutarate aminotransferase (EC 2.6.1.1), encoded by SYNPCCP_2295.
- H2O + L-cystathionine dizwitterion ⇌ NH4(+) + 2-oxobutanoate + L-cysteine zwitterion in the intracellular. L-cystathionine cysteine-lyase (deaminating; 2-oxobutanoate-forming) (EC 4.4.1.1), encoded by MetaCyc_GJOT_885_MONOMER.
- acetate + L-cysteine zwitterion ⇌ O-acetyl-L-serine zwitterion + hydrogen sulfide in the intracellular. O3-acetyl-L-serine:hydrogen-sulfide 2-amino-2-carboxyethyltransferase (EC 2.5.1.47, 2.5.1.49, 2.5.1.65, 4.2.99.8), encoded by SYNPCCP_0086 or SYNPCCP_0875 or MetaCyc_GJOT_85_MONOMER or MetaCyc_GJOT_885_MONOMER.
- H(+) + S-sulfo-L-cysteine + acetate ⇌ trioxidosulfanidosulfate(1-) + O-acetyl-L-serine zwitterion in the intracellular. O3-Acetyl-L-serine acetate-lyase (adding hydrogen sulfide) (EC 2.5.1.47, 2.5.1.48), encoded by MetaCyc_GJOT_85_MONOMER or MetaCyc_GJOT_885_MONOMER.

Genes: SYNPCCP_2970, MetaCyc_GJOT_3026_MONOMER, SYNPCCP_2904, MetaCyc_GJOT_2954_MONOMER, SYNPCCP_2360, MetaCyc_GJOT_2403_MONOMER, SYNPCCP_2028, MetaCyc_GJOT_2059_MONOMER, SYNPCCP_1996, MetaCyc_GJOT_2026_MONOMER, SYNPCCP_2473, MetaCyc_GJOT_2517_MONOMER, SYNPCCP_0311, MetaCyc_GJOT_315_MONOMER, SYNPCCP_1503, MetaCyc_GJOT_1522_MONOMER, SYNPCCP_2244, SYNPCCP_0086, SYNPCCP_0875, MetaCyc_GJOT_85_MONOMER, MetaCyc_GJOT_885_MONOMER, SYNPCCP_1591, MetaCyc_GJOT_1612_MONOMER, SYNPCCP_2295, MetaCyc_GJOT_303_MONOMER, MetaCyc_GJOT_2279_MONOMER, MetaCyc_GJOT_2337_MONOMER, MetaCyc_GJOT_2879_MONOMER